Drug metabolism in Cutibacterium acnes HL045PA1
Subsystem of AGORA2 Cutibacterium acnes HL045PA1, a genome-scale metabolic model of Cutibacterium acnes HL045PA1, version 2.01. It holds 171 reactions and 2 genes.

reaction | equation | compartment | EC | gene rule | PMID
1HIBUP_S_GLCAASE: 1-hydroxy S-ibuprofen beta-glucuronidase | 1-hydroxy S-ibuprofen-glucuronide + H2O -> 1-hydroxy S-ibuprofen + D-glucuronate + H+ | cytosol | - | 765068.3.391_56.peg | -
1HMDGLUC_GLCAASE: 1-OH-midazolam-glucuronide beta-glucuronidase | 1-OH-midazolam-glucuronide + H2O -> 1-OH-midazolam + D-glucuronate | cytosol | - | 765068.3.391_56.peg | -
2HATVACIDGLUC_GLCAASE: 2-hydroxy-atorvastatin-acyl-glucuronide beta-glucuronidase | 2-hydroxy-atorvastatin-acyl-glucuronide + H2O -> 2-hydroxy-atorvastatin-acid / ortho-hydroxy-atorvastatin acid + D-glucuronate + H+ | cytosol | - | 765068.3.391_56.peg | -
2HATVLACGLUC_GLCAASE: 2-hydroxy-atorvastatin-lactone-glucuronide beta-glucuronidase | 2-hydroxy-atorvastatin-lactone-glucuronide + H2O -> 2-hydroxy-atorvastatin-lactone / ortho-hydroxy-atorvastatin lactone + D-glucuronate | cytosol | - | 765068.3.391_56.peg | -
2HIBUP_S_GLCAASE: 2-hydroxy-S-ibuprofen beta-glucuronidase | 2-hydroxy S-ibuprofen-glucuronide + H2O -> 2-hydroxy-S-ibuprofen + D-glucuronate + H+ | cytosol | - | 765068.3.391_56.peg | -
2OH_CBZ_GLC_GLCAASE: 2-Hydroxy Carbamazepine Glucuronide beta-glucuronidase | 2-Hydroxy Carbamazepine Glucuronide + H2O -> 2-Hydroxycarbamazepine + D-glucuronate | cytosol | - | 765068.3.391_56.peg | -
2OH_MTZ_GLC_GLCAASE: 2-Hydroxymetronidazole Glucuronide beta-glucuronidase | 2-Hydroxymetronidazole Glucuronide + H2O -> 2-Hydroxymetronidazole + D-glucuronate | cytosol | - | 765068.3.391_56.peg | -
3HIBUP_S_GLCAASE: 3-hydroxy S-ibuprofen beta-glucuronidase | 3-hydroxy S-ibuprofen-glucuronide + H2O -> 3-hydroxy S-ibuprofen + D-glucuronate + H+ | cytosol | - | 765068.3.391_56.peg | -
3OH_CBZ_GLC_GLCAASE: 3-Hydroxy Carbamazepine Glucuronide beta-glucuronidase | 3-Hydroxy Carbamazepine Glucuronide + H2O -> 3-Hydroxycarbamazepine + D-glucuronate | cytosol | - | 765068.3.391_56.peg | -
3OH_DLOR_GLC_GLCAASE: 3-Hydroxydesloratadine Glucuronide beta-glucuronidase | 3-Hydroxydesloratadine Glucuronide + H2O -> 3-Hydroxydesloratadine + D-glucuronate | cytosol | - | 765068.3.391_56.peg | -
3OH_MDEA_GLC_GLCAASE: 3-Hydroxy N-Desethylamiodarone Glucuronide (3-Hydroxy_MDEA_Glc) (M15) beta-glucuronidase | 3-Hydroxy N-Desethylamiodarone Glucuronide (3-Hydroxy_MDEA_Glc) (M15) + H2O -> 3-Hydroxy N-Desethylamiodarone (3-Hydroxy_MDEA) (M8) + D-glucuronate | cytosol | - | 765068.3.391_56.peg | -
3OH_MXN_GLC_GLCAASE: 3-Hydroxymorphinan O-Glucuronide beta-glucuronidase | 3-Hydroxymorphinan O-Glucuronide + H2O -> 3-Hydroxymorphinan + D-glucuronate | cytosol | - | 765068.3.391_56.peg | -
4DH_TPNO_1GLC_GLCAASE: 4-Dehydroxytempol 1-O-Glucuronide beta-glucuronidase | 4-Dehydroxytempol 1-O-Glucuronide + H2O -> 4-Dehydroxytempol + D-glucuronate + H+ | cytosol | - | 765068.3.391_56.peg | -
4HMDGLUC_GLCAASE: 4-OH-midazolam-glucuronide beta-glucuronidase | 4-OH-midazolam-glucuronide + H2O -> 4-OH-midazolam + D-glucuronate | cytosol | - | 765068.3.391_56.peg | -
4OH_DCF_GLC_GLCAASE: 4-Hydroxydiclofenac Glucuronide beta-glucuronidase | 4-Hydroxydiclofenac Glucuronide + H2O -> 4-Hydroxydiclofenac + D-glucuronate + H+ | cytosol | - | 765068.3.391_56.peg | -
4OH_KP_GLC_GLCAASE: 4-Hydroxybenzyl Ketoprofen Glucuronide beta-glucuronidase | 4-Hydroxybenzyl Ketoprofen Glucuronide + H2O -> 4-Hydroxybenzyl Ketoprofen + D-glucuronate + H+ | cytosol | - | 765068.3.391_56.peg | -
4OH_LEVOLE_GLC_GLCAASE: 4-Hydroxy Levamisole Glucuronide beta-glucuronidase | 4-Hydroxy Levamisole Glucuronide + H2O -> 4-Hydroxy Levamisole (M1) + D-glucuronate | cytosol | - | 765068.3.391_56.peg | -
4OH_METH_GLC_GLCAASE: 4-Hydroxymethamphetamine Glucuronide beta-glucuronidase | 4-Hydroxymethamphetamine Glucuronide + H2O -> 4-Hydroxymethamphetamine + D-glucuronate + H+ | cytosol | - | 765068.3.391_56.peg | -
4OH_PROPL_GLC_GLCAASE: 4-Hydroxypropranolol Glucuronide beta-glucuronidase | 4-Hydroxypropranolol Glucuronide + H2O -> 4-Hydroxypropanolol + D-glucuronate | cytosol | - | 765068.3.391_56.peg | -
4OH_TRZ_GLC_GLCAASE: 4-Hydroxy Triazolam Glucuronide beta-glucuronidase | 4-Hydroxy Triazolam Glucuronide + H2O -> 4-Hydroxytriazolam + D-glucuronate | cytosol | - | 765068.3.391_56.peg | -
4OH_VCZ_GLC_GLCAASE: 4-Hydroxyvoriconazole Glucuronide beta-glucuronidase | 4-Hydroxyvoriconazole Glucuronide + H2O -> 4-Hydroxyvoriconazole + D-glucuronate + H+ | cytosol | - | 765068.3.391_56.peg | -
5OHFVSGLU_GLCAASE: 5-hydroxy-fluvastatin-glucuronide beta-glucuronidase | 5-hydroxy-fluvastatin-glucuronide + H2O -> 5-hydroxy-fluvastatin + D-glucuronate | cytosol | - | 765068.3.391_56.peg | -
5OH_SULFP_GLC_GLCAASE: 5-Hydroxy-Sulfapyridine-O-Glucuronide beta-glucuronidase | 5-Hydroxy-Sulfapyridine-O-Glucuronide + H2O -> 5-Hydroxy-Sulfapyridine + D-glucuronate + H+ | cytosol | - | 765068.3.391_56.peg | -
6BHGLZGLC_GLCAASE: 6-beta-OH-gliclazide-glucuronide beta-glucuronidase | 6-beta-OH-gliclazide-glucuronide + H2O -> 6-beta-OH-gliclazide + D-glucuronate | cytosol | - | 765068.3.391_56.peg | -
6OHFVSGLU_GLCAASE: 6-hydroxy-fluvastatin-glucuronide beta-glucuronidase | 6-hydroxy-fluvastatin-glucuronide + H2O -> 6-hydroxy-fluvastatin + D-glucuronate | cytosol | - | 765068.3.391_56.peg | -
7BHGLZ_GLCAASE: 7-beta-OH-gliclazide beta-glucuronidase | 7-beta-OH-gliclazide-glucuronide + H2O -> 7-beta-OH-gliclazide + D-glucuronate | cytosol | - | 765068.3.391_56.peg | -
7OH_EFV_GLC_GLCAASE: 7-hydroxy-Efavirenz Glucuronide beta-glucuronidase | 7-hydroxy-Efavirenz Glucuronide + H2O -> 7-hydroxy-Efavirenz + D-glucuronate + H+ | cytosol | - | 765068.3.391_56.peg | -
814DIOH_EFV_GLC_GLCAASE: 8 14-Dihydroxyefavirenz Glucuronide beta-glucuronidase | 8,14-Dihydroxyefavirenz Glucuronide + H2O -> 8,14-Dihydroxyefavirenz + D-glucuronate + H+ | cytosol | - | 765068.3.391_56.peg | -
8OH_EFV_GLC_GLCAASE: 8-hydroxy-Efavirenz Glucuronide beta-glucuronidase | 8-hydroxy-Efavirenz Glucuronide + H2O -> 8-hydroxy-Efavirenz + D-glucuronate + H+ | cytosol | - | 765068.3.391_56.peg | -
ACMPGLU_GLCAASE: Acetaminophen glucuronide beta-glucuronidase | Acetaminophen glucuronide + H2O -> acetaminophen/ paracetamol + D-glucuronate | cytosol | - | 765068.3.391_56.peg | -
ACMP_GLC_GLCAASE: Acetaminophen Glucuronide beta-glucuronidase | Acetaminophen Glucuronide + H2O -> acetaminophen/ paracetamol + D-glucuronate | cytosol | - | 765068.3.391_56.peg | -
AC_AMN_B_GLY_GLC_GLCAASE: Acetyl 4-Aminobenzoylglycine Glucuronide beta-glucuronidase | Acetyl 4-Aminobenzoylglycine Glucuronide + H2O -> Acetyl 4-Aminobenzoylglycine + D-glucuronate | cytosol | - | 765068.3.391_56.peg | -
ALPZ_4OH_GLC_GLCAASE: 4-Hydroxyalprazolam Glucuronide beta-glucuronidase | 4-Hydroxyalprazolam Glucuronide + H2O -> 4-Hydroxyalprazolam + D-glucuronate | cytosol | - | 765068.3.391_56.peg | -
ALPZ_AOH_GLC_GLCAASE: Alpha-Hydroxyalprazolam Glucuronide beta-glucuronidase | Alpha-Hydroxyalprazolam Glucuronide + H2O -> Alpha-Hydroxyalprazolam + D-glucuronate | cytosol | - | 765068.3.391_56.peg | -
AM14_GLC_GLCAASE: Desmethylalfentanil Glucuronide (AM14 Glucuronide) beta-glucuronidase | Desmethylalfentanil Glucuronide (AM14 Glucuronide) + H2O -> Desmethylalfentanil (AM14) + D-glucuronate + H+ | cytosol | - | 765068.3.391_56.peg | -
AM1CGLC_GLCAASE: AM1c-glucuronide (cyclosporine) beta-glucuronidase | AM1c-glucuronide (cyclosporine) + H2O -> AM1c (cyclosporine) + D-glucuronate | cytosol | - | 765068.3.391_56.peg | -
AM5_GLC_GLCAASE: N-(4-Hydroxyphenyl)Propanamide Glucuronide (AM5 Glucuronide) beta-glucuronidase | N-(4-Hydroxyphenyl)Propanamide Glucuronide (AM5 Glucuronide) + H2O -> N-(4-Hydroxyphenyl)Propanamide (AM5) + D-glucuronate + H+ | cytosol | - | 765068.3.391_56.peg | -
AM6_GLC_GLCAASE: Desmethylnoralfentanil Glucuronide (AM6 Glucuronide) beta-glucuronidase | Desmethylnoralfentanil Glucuronide (AM6 Glucuronide) + H2O -> Desmethylnoralfentanil (AM6) + D-glucuronate + H+ | cytosol | - | 765068.3.391_56.peg | -
AMIO_C_GLC_GLCAASE: Carboxylamiodarone Glucuronide (M19) beta-glucuronidase | Carboxylamiodarone Glucuronide (M19) + H2O -> Carboxylamiodarone (M12) + D-glucuronate + H+ | cytosol | - | 765068.3.391_56.peg | -
AMIO_GLC_GLCAASE: Amiodarone Glucuronide (M16) beta-glucuronidase | Amiodarone Glucuronide (M16) + H2O -> Amiodarone + D-glucuronate + H+ | cytosol | - | 765068.3.391_56.peg | -
AMNTD_M6_GLC_GLCAASE: Amantadine M6 Glucuronide beta-glucuronidase | Amantadine M6 Glucuronide + H2O -> Oxidation Product Of M3 M6 + D-glucuronate | cytosol | - | 765068.3.391_56.peg | -
AMN_B_GLY_GLC_GLCAASE: 4-Aminobenzoylglycine Glucuronide beta-glucuronidase | 4-Aminobenzoylglycine Glucuronide + H2O -> 4-Aminobenzoylglycine + D-glucuronate | cytosol | - | 765068.3.391_56.peg | -
ATVACYLGLUC_GLCAASE: atorvastatin-acyl-glucuronide / G2 beta-glucuronidase | atorvastatin-acyl-glucuronide / G2 -> atorvastatin-lactone + D-glucuronate | cytosol | - | 765068.3.391_56.peg | -
ATVETHGLUC_GLCAASE: atorvastatin-ether-glucuronide -G1 beta-glucuronidase | atorvastatin-ether-glucuronide -G1 + 2 H2O -> atorvastatin-acid + 2 D-glucuronate | cytosol | - | 765068.3.391_56.peg | -
ATVLACGLUC_GLCAASE: atorvastatin-lactone-ether-glucuronide / G3 beta-glucuronidase | atorvastatin-lactone-ether-glucuronide / G3 + H2O -> atorvastatin-lactone + D-glucuronate | cytosol | - | 765068.3.391_56.peg | -
BHPM_GLC_GLCAASE: Bis-(P-Hydroxy-Phenyl)-Pyridyl-2-Methane Glucuronide beta-glucuronidase | Bis-(P-Hydroxy-Phenyl)-Pyridyl-2-Methane Glucuronide + H2O -> (Bis-(P-Hydroxyphenyl)-Pyridyl-2-Methane + D-glucuronate + H+ | cytosol | - | 765068.3.391_56.peg | -
BILR_M10_GLCAASE: BILR M10 beta-glucuronidase | BILR M10 + H2O -> BILR 355 + D-glucuronate + H+ | cytosol | - | 765068.3.391_56.peg | -
BILR_M12_GLCAASE: BILR M12 beta-glucuronidase | BILR M12 + H2O -> BILR M7 + D-glucuronate + H+ | cytosol | - | 765068.3.391_56.peg | -
BILR_M15_GLCAASE: BILR M15 beta-glucuronidase | BILR M15 + H2O -> BILR M14 + D-glucuronate + H+ | cytosol | - | 765068.3.391_56.peg | -
BILR_M16_GLCAASE: BILR M16 beta-glucuronidase | BILR M16 + H2O -> BILR 355 + D-glucuronate + H+ | cytosol | - | 765068.3.391_56.peg | -
BSN_GLC_GLCAASE: Bosentan Glucuronide beta-glucuronidase | Bosentan Glucuronide + H2O -> Bosentan + D-glucuronate + H+ | cytosol | - | 765068.3.391_56.peg | -
BZ_GLC_GLCAASE: Benzoic Acid Glucuronide beta-glucuronidase | Benzoic Acid Glucuronide + H2O -> benzoate + D-glucuronate + H+ | cytosol | - | 765068.3.391_56.peg | -
CARIBUP_S_GLCAASE: S-carboxy ibuprofen beta-glucuronidase | S-carboxy ibuprofen glucuronide + H2O -> S-carboxy ibuprofen + D-glucuronate + H+ | cytosol | - | 765068.3.391_56.peg | -
CBZ_GLC_GLCAASE: Carbamazepine Glucuronide beta-glucuronidase | Carbamazepine Glucuronide + H2O -> Carbamazepine + D-glucuronate | cytosol | - | 765068.3.391_56.peg | -
CD6168_GLC_GLCAASE: CD6168 Glucuronide beta-glucuronidase | CD6168 Glucuronide + H2O -> CD6168 + D-glucuronate + 2 H+ | cytosol | - | 765068.3.391_56.peg | -
CHLPHNCL_GLC_GLCAASE: Chloramphenicol 3-Glucuronide beta-glucuronidase | Chloramphenicol 3-Glucuronide + H2O -> Chloramphenicol + D-glucuronate | cytosol | - | 765068.3.391_56.peg | -
CLCXB_C_GLC_GLCAASE: Carboxycelecoxib Glucuronide beta-glucuronidase | Carboxycelecoxib Glucuronide + H2O -> Carboxycelecoxib + D-glucuronate + H+ | cytosol | - | 765068.3.391_56.peg | -
CLCXB_GLC_GLCAASE: Celecoxib Glucuronide beta-glucuronidase | Celecoxib Glucuronide + H2O -> Celecoxib + D-glucuronate | cytosol | - | 765068.3.391_56.peg | -
CLOBI_GLC_GLCAASE: Clopidogrel Acyl-Beta-D-Glucuronide beta-glucuronidase | Clopidogrel Acyl-Beta-D-Glucuronide + H2O -> Clopidogrel Carboxylic Acid + D-glucuronate | cytosol | - | 765068.3.391_56.peg | -
CVM1GLUC_GLCAASE: cerivastatin-M1-glucuronide beta-glucuronidase | cerivastatin-M1-glucuronide + H2O -> cerivastatin-M1 + D-glucuronate | cytosol | - | 765068.3.391_56.peg | -
CVM23GLUC_GLCAASE: cerivastatin-M23-glucuronide beta-glucuronidase | cerivastatin-M23-glucuronide + H2O -> cerivastatin-M23 + D-glucuronate | cytosol | - | 765068.3.391_56.peg | -
DAA_GLC_GLCAASE: Deaminated Amiodarone Glucuronide (M14) beta-glucuronidase | Deaminated Amiodarone Glucuronide (M14) + H2O -> Deaminated Amiodarone (M5) + D-glucuronate | cytosol | - | 765068.3.391_56.peg | -
DCF_GLC_GLCAASE: Diclofenac Acyl Glucuronide beta-glucuronidase | Diclofenac Acyl Glucuronide + H2O -> Diclofenac + D-glucuronate + H+ | cytosol | - | 765068.3.391_56.peg | -
DDEA_GLC_GLCAASE: Di-N-Desethylamiodarone Glucuronide Conjugate (DDEA_Glc) beta-glucuronidase | Di-N-Desethylamiodarone Glucuronide Conjugate (DDEA_Glc) + H2O -> Di-N-Desethylamiodarone (DDEA) + D-glucuronate | cytosol | - | 765068.3.391_56.peg | -
DES_ASTZL_GLC_GLCAASE: Desmethylastemozole Glucuronide beta-glucuronidase | Desmethylastemozole Glucuronide + H2O -> Desmethylastemizole + D-glucuronate | cytosol | - | 765068.3.391_56.peg | -
DFDCYTDD: Cytidine Deaminase (Gemcitabine) | Gemcitabine + H2O + H+ -> 2,2-Difluorodeoxyuridine + Ammonium | cytosol | - | 765068.3.2416.peg | -
DIGOXIN_GLC_GLCAASE: Digoxin 16-Glucuronide beta-glucuronidase | Digoxin 16-Glucuronide + H2O -> Digoxin + D-glucuronate + H+ | cytosol | - | 765068.3.391_56.peg | -
DLB_GLC_GLCAASE: Deleobuvir Glucuronide beta-glucuronidase | Deleobuvir Glucuronide + H2O -> Deleobuvir + D-glucuronate + 2 H+ | cytosol | - | 765068.3.391_56.peg | -
DNPZ_M11_GLCAASE: Donepezil Metabolite M11 beta-glucuronidase | Donepezil Metabolite M11 + H2O -> 6-O-Desmethyldonepezil + D-glucuronate | cytosol | - | 765068.3.391_56.peg | -
DNPZ_M12_GLCAASE: Donepezil Metabolite M12 beta-glucuronidase | Donepezil Metabolite M12 + H2O -> 5-O-Desmethyl Donepezil + D-glucuronate | cytosol | - | 765068.3.391_56.peg | -
DNPZ_M13_GLCAASE: Donepezil Metabolite M13 beta-glucuronidase | Donepezil Metabolite M13 + H2O -> Donepezil Metabolite M9 + D-glucuronate | cytosol | - | 765068.3.391_56.peg | -
DNPZ_M14_GLCAASE: Donepezil Metabolite M14 beta-glucuronidase | Donepezil Metabolite M14 + H2O -> Donepezil Metabolite M9 + D-glucuronate | cytosol | - | 765068.3.391_56.peg | -
DOH_ETR_GLC_GLCAASE: Etravarine Dihydroxylated Glucuronide beta-glucuronidase | Etravarine Dihydroxylated Glucuronide + H2O -> Etravarine Dihydroxylated (M4, M5, M6) + D-glucuronate + H+ | cytosol | - | 765068.3.391_56.peg | -
DOH_VCZ_GLC_GLCAASE: Dihydroxyvoriconazole Glucuronide beta-glucuronidase | Dihydroxyvoriconazole Glucuronide + H2O -> Dihydroxyvoriconazole + D-glucuronate + H+ | cytosol | - | 765068.3.391_56.peg | -
DXO_GLC_GLCAASE: Dextrorphan O-Glucuronide beta-glucuronidase | Dextrorphan O-Glucuronide + H2O -> Dextrorphan + D-glucuronate + H+ | cytosol | - | 765068.3.391_56.peg | -
EFV_GLC_GLCAASE: Efavirenz Glucuronide beta-glucuronidase | Efavirenz Glucuronide + H2O -> Efavirenz + D-glucuronate + H+ | cytosol | - | 765068.3.391_56.peg | -
ELTR_GLC_GLCAASE: Eltrombopag Glucuronide (M2) beta-glucuronidase | Eltrombopag Glucuronide (M2) + H2O -> Eltrombopag + D-glucuronate + H+ | cytosol | - | 765068.3.391_56.peg | -
ELTR_M4_GLCAASE: Eltrombopag M4 (Glucuronide Conjugate) beta-glucuronidase | Eltrombopag M4 (Glucuronide Conjugate) + H2O -> D-glucuronate + H+ + Sb_Y (Intermediate Of M4) | cytosol | - | 765068.3.391_56.peg | -
ESTRADIOLGLC_GLCAASE: Estradiol-17-glucuronide beta-glucuronidase | 17beta-estradiol 3-glucosiduronic acid + H2O -> Estradiol c + D-glucuronate + H+ | cytosol | - | 765068.3.391_56.peg | -
ESTRIOLGLC_GLCAASE: Estriol-16-glucuronide beta-glucuronidase | 16-Glucuronide-estriol + H2O -> Estriol c + D-glucuronate + H+ | cytosol | - | 765068.3.391_56.peg | -
ESTRONEGLC_GLCAASE: Estrone-3-glucuronide beta-glucuronidase | estrone 3-glucosiduronic acid + H2O -> Estrone cytosol + D-glucuronate + H+ | cytosol | - | 765068.3.391_56.peg | -
EZTMB_GLC_GLCAASE: Ezetimibe Glucuronide beta-glucuronidase | Ezetimibe Glucuronide + H2O -> Ezetimibe + D-glucuronate | cytosol | - | 765068.3.391_56.peg | -
FVSGLUC_GLCAASE: fluvstatin-glucuronide beta-glucuronidase | fluvstatin-glucuronide + H2O -> fluvastatin + D-glucuronate | cytosol | - | 765068.3.391_56.peg | -
FVSTETGLU_GLCAASE: des-isopropyl-dihydro-fluvastatin-tetranor-glucuronide beta-glucuronidase | des-isopropyl-dihydro-fluvastatin-tetranor-glucuronide + H2O -> des-isopropyl-dihydro-fluvastatin-tetranor + D-glucuronate | cytosol | - | 765068.3.391_56.peg | -
GLTMN_GLC_GLCAASE: Galantamine Glucuronide beta-glucuronidase | Galantamine Glucuronide + H2O -> D-glucuronate + Galantamine | cytosol | - | 765068.3.391_56.peg | -
GMFL_GLC_GLCAASE: Gemfibrozil 1-O-Beta-Glucuronide beta-glucuronidase | Gemfibrozil 1-O-Beta-Glucuronide + H2O -> D-glucuronate + Gemfibrozil + H+ | cytosol | - | 765068.3.391_56.peg | -
GMFL_MIII_GLC_GLCAASE: M3 Glucuronide beta-glucuronidase | M3 Glucuronide + H2O -> D-glucuronate + Gemfibrozil M3 (Benzoic Acid Metabolite) + H+ | cytosol | - | 765068.3.391_56.peg | -
GMFL_MII_GLC_GLCAASE: M2 Glucuronide beta-glucuronidase | M2 Glucuronide + H2O -> D-glucuronate + Gemfibrozil M2 (Benzyl Alcohol Metabolite) + H+ | cytosol | - | 765068.3.391_56.peg | -
GMFL_MI_GLC_GLCAASE: M1 Glucuronide beta-glucuronidase | M1 Glucuronide + H2O -> D-glucuronate + Gemfibrozil M1 (4-Ring Hydroxylated Metabolite) + H+ | cytosol | - | 765068.3.391_56.peg | -
GTACMP_GLCAASE: glucuronide-thiomethyl-acetaminophen conjugate beta-glucuronidase | glucuronide-thiomethyl-acetaminophen conjugate + H2O -> D-glucuronate + thiomethyl-conjugate-acetaminophen | cytosol | - | 765068.3.391_56.peg | -
HST_37_DIGLC_GLCAASE: Hesperetin 3 7-Diglucuronide beta-glucuronidase | H2O + Hesperetin 3,7-Diglucuronide -> D-glucuronate + Hesperetin 7-O-Glucuronide (Aglycone Of Hesperidin) | cytosol | - | 765068.3.391_56.peg | -
HST_7_GLC_GLCAASE: Hesperetin 7-O-Glucuronide (Aglycone Of Hesperidin) beta-glucuronidase | H2O + Hesperetin 7-O-Glucuronide (Aglycone Of Hesperidin) -> D-glucuronate + Hesperetin | cytosol | - | 765068.3.391_56.peg | -
HST_37_DIGLC_GLCAASE2: Hesperetin 3 7-Diglucuronide beta-glucuronidase | H2O + Hesperetin 3,7-Diglucuronide -> D-glucuronate + Hesperetin 3-O-Glucuronide (Aglycone Of Hesperidin) | cytosol | - | 765068.3.391_56.peg | -
HST_3_GLC_GLCAASE: Hesperetin 3-O-Glucuronide (Aglycone Of Hesperidin) beta-glucuronidase | H2O + Hesperetin 3-O-Glucuronide (Aglycone Of Hesperidin) -> D-glucuronate + Hesperetin | cytosol | - | 765068.3.391_56.peg | -
HST_3GLC_7S_GLCAASE: Hesperetin 3-O-Glucuronide 7-Sulfate beta-glucuronidase | H2O + Hesperetin 3-O-Glucuronide 7-Sulfate -> D-glucuronate + H+ + Hesperetin 7-O-Sulfate | cytosol | - | 765068.3.391_56.peg | -
HST_7GLC_3S_GLCAASE: Hesperetin 7-O-Glucuronide 3-Sulfate beta-glucuronidase | H2O + Hesperetin 7-O-Glucuronide 3-Sulfate -> D-glucuronate + H+ + Hesperetin 3-O-Sulfate | cytosol | - | 765068.3.391_56.peg | -
IBUPGLUC_GLCAASE: ibuprofen acyl glucuronide beta-glucuronidase | H2O + ibuprofen acyl glucuronide -> D-glucuronate + H+ + ibuprofen-S | cytosol | - | 765068.3.391_56.peg | -
IMN_GLC_GLCAASE: Indomethacin Glucuronide beta-glucuronidase | H2O + Indomethacin Glucuronide -> D-glucuronate + H+ + Indomethacin | cytosol | - | 765068.3.391_56.peg | -
INV_M1_GLCAASE: Indanyl Glucuronide M1 beta-glucuronidase | H2O + Indanyl Glucuronide M1 -> D-glucuronate + H+ + Indinavir | cytosol | - | 765068.3.391_56.peg | -
ISOSORBIDE_5MN_GLC_GLCAASE: Isosorbide 5-Mononitrate 2-Beta-D-Glucuronide beta-glucuronidase | H2O + Isosorbide 5-Mononitrate 2-Beta-D-Glucuronide -> D-glucuronate + Isosorbide 5-Mononitrate | cytosol | - | 765068.3.391_56.peg | -
KPROFEN_GLC_GLCAASE: Ketoprofen Glucuronide beta-glucuronidase | H2O + Ketoprofen Glucuronide -> D-glucuronate + H+ + Ketoprofen (2-(3-Benzoylphenyl)Propionic Acid) | cytosol | - | 765068.3.391_56.peg | -
LSTN1GLUC_GLCAASE: Losartan-N1-glucuronide beta-glucuronidase | H2O + Losartan-N1-glucuronide -> D-glucuronate + H+ + Losartan | cytosol | - | 765068.3.391_56.peg | -
LSTNM4_GLCAASE: Losartan-M4 (glucuronide derivative) beta-glucuronidase | H2O + Losartan-M4 (glucuronide derivative) -> D-glucuronate + H+ + Losartan-E3174/ losartan-M6 | cytosol | - | 765068.3.391_56.peg | -
LSTNM7_GLCAASE: Losartan-N2-glucuronide / Losartan-M7 beta-glucuronidase | H2O + Losartan-N2-glucuronide / Losartan-M7 -> D-glucuronate + H+ + Losartan | cytosol | - | 765068.3.391_56.peg | -
MDZGLC_GLCAASE: Midazolam-glucuronide beta-glucuronidase | H2O + Midazolam-Glucuronide -> D-glucuronate + H+ + Midazolam | cytosol | - | 765068.3.391_56.peg | -
MDZ_GLC_GLCAASE: Midazolam Glucuronide beta-glucuronidase | H2O + Midazolam Glucuronide -> D-glucuronate + Midazolam | cytosol | - | 765068.3.391_56.peg | -
MISO_GLC_GLCAASE: Misonidazole Glucuronide beta-glucuronidase | H2O + Misonidazole Glucuronide -> D-glucuronate + Misonidazole | cytosol | - | 765068.3.391_56.peg | -
MRPHN_3GLC_GLCAASE: Morphine 3-Glucuronide beta-glucuronidase | H2O + Morphine 3-Glucuronide -> D-glucuronate + H+ + Morphine | cytosol | - | 765068.3.391_56.peg | -
MRPHN_6GLC_GLCAASE: Morphine 6-Glucuronide beta-glucuronidase | H2O + Morphine 6-Glucuronide -> D-glucuronate + H+ + Morphine | cytosol | - | 765068.3.391_56.peg | -
MTZ_GLC_GLCAASE: Metronidazole Beta-D-Glucuronide beta-glucuronidase | H2O + Metronidazole Beta-D-Glucuronide -> D-glucuronate + Metronidazole | cytosol | - | 765068.3.391_56.peg | -
NSLDP_M5_GLC_GLCAASE: Nisoldipine (M5) Glucuronide beta-glucuronidase | H2O + Nisoldipine (M5) Glucuronide -> D-glucuronate + H+ + Nisoldipine (M5) | cytosol | - | 765068.3.391_56.peg | -
NVERP_GLC_GLCAASE: Norverapamil Glucuronide beta-glucuronidase | H2O + H+ + Norverapamil Glucuronide -> D-glucuronate + Norverapamil | cytosol | - | 765068.3.391_56.peg | -
N_OH_PHTN_GLC_GLCAASE: N-Hydroxylated Phenacetin Glucuronide beta-glucuronidase | N-Hydroxylated Phenacetin Glucuronide + H2O -> N-Hydroxylated Phenacetin + D-glucuronate | cytosol | - | 765068.3.391_56.peg | -
ODSM_EGLTMN_GLC_GLCAASE: O-Desmethylepigalantamine Glucuronide beta-glucuronidase | H2O + O-Desmethylepigalantamine Glucuronide -> D-glucuronate + O-Desmethylepigalantamine | cytosol | - | 765068.3.391_56.peg | -
ODSM_GLTMN_GLC_GLCAASE: O-Desmethylgalantamine Glucuronide beta-glucuronidase | H2O + O-Desmethylgalantamine Glucuronide -> D-glucuronate + O-Desmethylgalantamine | cytosol | - | 765068.3.391_56.peg | -
OH_ETR_GLC_GLCAASE: Etravarine Monohydroxylated Glucuronide (M7) beta-glucuronidase | H2O + Etravarine Monohydroxylated Glucuronide (M7) -> D-glucuronate + H+ + Etravarine Monohydroxylated (M1, M2, M3) | cytosol | - | 765068.3.391_56.peg | -
OH_PBL_GLC_GLCAASE: Phenobarbital O-Glucuronide beta-glucuronidase | H2O + Phenobarbital O-Glucuronide -> D-glucuronate + P-Hydroxyphenobarbital | cytosol | - | 765068.3.391_56.peg | -
PHPPA_GLC_GLCAASE: 3-(3-Hydroxyphenyl)Propionate Glucuronide beta-glucuronidase | H2O + 3-(3-Hydroxyphenyl)Propionate Glucuronide -> D-glucuronate + p-hydroxyphenylpropionic acid | cytosol | - | 765068.3.391_56.peg | -
PHTN_GLC_GLCAASE: Phenacetin Glucuronide beta-glucuronidase | H2O + Phenacetin Glucuronide -> N-Hydroxylated Phenacetin + D-glucuronate | cytosol | - | 765068.3.391_56.peg | -
PROB_GLC_GLCAASE: Probenecid Acyl Beta-D-Glucuronide beta-glucuronidase | H2O + Probenecid Acyl Beta-D-Glucuronide -> D-glucuronate + H+ + Probenecid | cytosol | - | 765068.3.391_56.peg | -
PRONT_GLC_GLCAASE: Prontosil Glucuronide beta-glucuronidase | H2O + Prontosil Glucuronide -> D-glucuronate + Prontosil | cytosol | - | 765068.3.391_56.peg | -
PROPL_GLC_GLCAASE: Propranolol Glucuronide beta-glucuronidase | H2O + Propranolol Glucuronide -> D-glucuronate + Propranolol | cytosol | - | 765068.3.391_56.peg | -
PRX_MII_GLC_GLCAASE: Paroxetine Mii Glucuronide beta-glucuronidase | H2O + Paroxetine Mii Glucuronide -> D-glucuronate + H+ + Paroxetine Mii | cytosol | - | 765068.3.391_56.peg | -
PRX_MI_GLC_GLCAASE: Paroxetine Mi Glucuronide beta-glucuronidase | H2O + Paroxetine Mi Glucuronide -> D-glucuronate + H+ + Paroxetine Mi | cytosol | - | 765068.3.391_56.peg | -
PTVSTGLUC_GLCAASE: pitavastatin-glucuronide beta-glucuronidase | 2 H2O + pitavastatin-glucuronide -> 2 D-glucuronate + 2 H+ + pitavastatin | cytosol | - | 765068.3.391_56.peg | -
PVSGLUC_GLCAASE: pravastatin glucuronide beta-glucuronidase | H2O + pravastatin glucuronide -> D-glucuronate + pravastatin | cytosol | - | 765068.3.391_56.peg | -
R406_GLC_GLCAASE: Lactam N-Glucuronide Of R406 beta-glucuronidase | H2O + Lactam N-Glucuronide Of R406 -> D-glucuronate + H+ + R406 | cytosol | - | 765068.3.391_56.peg | -
R529_GLC_GLCAASE: Glucuronide R529 beta-glucuronidase | H2O + Glucuronide R529 -> D-glucuronate + H+ + R529 | cytosol | - | 765068.3.391_56.peg | -
REGFNB_GLC_GLCAASE: Regorafenib-glucuronide beta-glucuronidase | H2O + regorafenib-N-ß-glucuronide -> D-glucuronate + H+ + Regorafenib | cytosol | - | 765068.3.391_56.peg | -
REP_GLC_GLCAASE: Repaglinide Acyl-Beta-D-Glucuronide beta-glucuronidase | H2O + Repaglinide Acyl-Beta-D-Glucuronide -> D-glucuronate + H+ + Repaglinide | cytosol | - | 765068.3.391_56.peg | -
RPN_104557_CB_GLC_GLCAASE: SKF 104557 Carbamyl Glucuronide beta-glucuronidase | H2O + SKF 104557 Carbamyl Glucuronide -> CO2 + D-glucuronate + H+ + SKF 104557 (N-Despropyl Ropinirole) | cytosol | - | 765068.3.391_56.peg | -
RPN_96990_GLC_GLCAASE: SKF 96990 Glucuronide beta-glucuronidase | H2O + SKF 96990 Glucuronide -> D-glucuronate + SKF 96990 | cytosol | - | 765068.3.391_56.peg | -
RPN_OH_GLC_GLCAASE: SKF 89124 Glucuronide beta-glucuronidase | H2O + SKF 89124 Glucuronide -> D-glucuronate + Hydroxy Ropinirole | cytosol | - | 765068.3.391_56.peg | -
RSVGLUC_GLCAASE: rosuvastatin-glucuronide beta-glucuronidase | 2 H2O + rosuvastatin-glucuronide -> 2 D-glucuronate + 2 H+ + rosuvastatin | cytosol | - | 765068.3.391_56.peg | -
R_6OH_WARF_GLC_GLCAASE: R-6-Hydroxywarfarin Glucuronate beta-glucuronidase | R-6-Hydroxywarfarin Glucuronate + H2O -> R-6-Hydroxywarfarin + D-glucuronate + 2 H+ | cytosol | - | 765068.3.391_56.peg | -
R_7OH_WARF_GLC_GLCAASE: R-7-Hydroxy Warfarin Glucuronate beta-glucuronidase | R-7-Hydroxy Warfarin Glucuronate + H2O -> R-7-Hydroxywarfarin + D-glucuronate + 2 H+ | cytosol | - | 765068.3.391_56.peg | -
R_8OH_WARF_GLC_GLCAASE: R-8-Hydroxywarfarin Glucuronate beta-glucuronidase | R-8-Hydroxywarfarin Glucuronate + H2O -> R-8-Hydroxywarfarin + D-glucuronate + 2 H+ | cytosol | - | 765068.3.391_56.peg | -
SCH_488128_GLCAASE: SCH 488128 beta-glucuronidase | H2O + SCH 488128 -> Ezetimibe + D-glucuronate | cytosol | - | 765068.3.391_56.peg | -
SCH_57871_GLC_GLCAASE: SCH 57871 Glucuronide beta-glucuronidase | H2O + SCH 57871 Glucuronide -> D-glucuronate + SCH 57871 | cytosol | - | 765068.3.391_56.peg | -
SFND_1689_GLC_GLCAASE: Nw 1689 Acyl Glucuronide beta-glucuronidase | H2O + Nw 1689 Acyl Glucuronide -> D-glucuronate + H+ + Nw 1689 (N-Dealkylated Safinamide) | cytosol | - | 765068.3.391_56.peg | -
SFTZ_GLC_GLCAASE: Sulfathiazole Glucuronide beta-glucuronidase | H2O + Sulfathiazole Glucuronide -> D-glucuronate + Sulfathiazole | cytosol | - | 765068.3.391_56.peg | -
SIMVGLUC_GLCAASE: simvastatin-acyl-glucuronide beta-glucuronidase | H2O + simvastatin-acyl-glucuronide -> D-glucuronate + H+ + simvastatin dihydroxy acid form | cytosol | - | 765068.3.391_56.peg | -
SMAP_GLC_GLCAASE: 2-Sulfamoylacetylphenol Glucuronide beta-glucuronidase | H2O + 2-Sulfamoylacetylphenol Glucuronide -> D-glucuronate + H+ + 2-Sulfamoylacetylphenol | cytosol | - | 765068.3.391_56.peg | -
SN38G_GLCAASE: SN38 glucuronide beta-glucuronidase | H2O + SN38 glucuronide -> D-glucuronate + H+ + SN-38 | cytosol | - | 765068.3.391_56.peg | -
SPZ_GLC_GLCAASE: Sulfinpyrazone Glucuronide beta-glucuronidase | H2O + Sulfinpyrazone Glucuronide -> D-glucuronate + Sulfinpyrazone | cytosol | - | 765068.3.391_56.peg | -
SPZ_SFN_GLC_GLCAASE: Sulfinpyrazone Sulfone Glucuronide beta-glucuronidase | H2O + Sulfinpyrazone Sulfone Glucuronide -> D-glucuronate + Sulfinpyrazone Sulfone | cytosol | - | 765068.3.391_56.peg | -
STG_M3_GLCAASE: Sitagliptin M3 (Ether Glucuronide Conjugate Of A Hydroxylated Derivative) beta-glucuronidase | H2O + Sitagliptin M3 (Ether Glucuronide Conjugate Of A Hydroxylated Derivative) -> D-glucuronate + Sitagliptin | cytosol | - | 765068.3.391_56.peg | -
STG_M4_GLCAASE: Sitagliptin M4 (N-Carbomyl Glucuronide Conjugate) beta-glucuronidase | H2O + H+ + Sitagliptin M4 (N-Carbomyl Glucuronide Conjugate) -> CO2 + D-glucuronate + Sitagliptin | cytosol | - | 765068.3.391_56.peg | -
S_4OH_WARF_GLC_GLCAASE: S-4-Hydroxywarfarin Glucuronate beta-glucuronidase | S-4-Hydroxywarfarin Glucuronate + H2O -> S-4-Hydroxywarfarin + D-glucuronate + 2 H+ | cytosol | - | 765068.3.391_56.peg | -
S_6OH_WARF_GLC_GLCAASE: S-6-Hydroxywarfarin Glucuronate beta-glucuronidase | S-6-Hydroxywarfarin Glucuronate + H2O -> S-6-Hydroxywarfarin + D-glucuronate + 2 H+ | cytosol | - | 765068.3.391_56.peg | -
TAT_GLCAASE: N-(2-Methyl-3-Chlorophenyl)-Anthranilic Acid beta-glucuronidase | H2O + N-(2-Methyl-3-Chlorophenyl)-Anthranilic Acid -> D-glucuronate + H+ + Tolfenamic Acid | cytosol | - | 765068.3.391_56.peg | -
TGZ_GLC_GLCAASE: Troglitazone Glucuronide beta-glucuronidase | H2O + Troglitazone Glucuronide -> D-glucuronate + Troglitazone | cytosol | - | 765068.3.391_56.peg | -
TLF_A_M1_GLCAASE: N-(2-Hydroxymethyl-3-Chlorophenyl)-Anthranilic Acid beta-glucuronidase | H2O + N-(2-Hydroxymethyl-3-Chlorophenyl)-Anthranilic Acid -> D-glucuronate + H+ + Tolfenamic Acid 2 | cytosol | - | 765068.3.391_56.peg | -
TLF_A_M2_GLCAASE: N-(2-Hydroxymethyl-3-Chloro-4-Hydroxyphenyl)-Anthranilic Acid beta-glucuronidase | H2O + N-(2-Hydroxymethyl-3-Chloro-4-Hydroxyphenyl)-Anthranilic Acid -> D-glucuronate + H+ + Tolfenamic Acid 2A | cytosol | - | 765068.3.391_56.peg | -
TLF_A_M3_GLCAASE: N-(2-Formyl-3-Chlorophenyl) Anthranilic Acid beta-glucuronidase | H2O + N-(2-Formyl-3-Chlorophenyl) Anthranilic Acid -> D-glucuronate + H+ + Tolfenamic Acid 3 | cytosol | - | 765068.3.391_56.peg | -
TLF_A_M4A_GLCAASE: Tolfenamic Acid M4A beta-glucuronidase | H2O + Tolfenamic Acid M4A -> D-glucuronate + H+ + Tolfenamic Acid 1A | cytosol | - | 765068.3.391_56.peg | -
TLF_A_M4_GLCAASE: N-(2-Methyl-3- Chloro-4-Hydroxyphenyl)-Anthranilic Acid beta-glucuronidase | H2O + N-(2-Methyl-3- Chloro-4-Hydroxyphenyl)-Anthranilic Acid -> D-glucuronate + H+ + Tolfenamic Acid 1A | cytosol | - | 765068.3.391_56.peg | -
TLF_A_M5A_GLCAASE: Tolfenamic Acid M5A beta-glucuronidase | H2O + Tolfenamic Acid M5A -> D-glucuronate + Tolfenamic Acid 1B | cytosol | - | 765068.3.391_56.peg | -
TLF_A_M5B_GLCAASE: Tolfenamic Acid M5B beta-glucuronidase | H2O + Tolfenamic Acid M5B -> D-glucuronate + N-(2-Methyl-3-Chloro-5-Hydroxyphenyl)-Anthranilic Acid | cytosol | - | 765068.3.391_56.peg | -
TLF_A_M5_GLCAASE: N-(2-Methyl-3-Chloro-5-Hydroxyphenyl)-Anthranilic Acid beta-glucuronidase | H2O + N-(2-Methyl-3-Chloro-5-Hydroxyphenyl)-Anthranilic Acid -> D-glucuronate + H+ + Tolfenamic Acid 1B | cytosol | - | 765068.3.391_56.peg | -
TLF_A_M6_GLCAASE: N-(2-Carboxy-3-Chlorophenyl)-Anthranilic Acid beta-glucuronidase | H2O + N-(2-Carboxy-3-Chlorophenyl)-Anthranilic Acid -> D-glucuronate + H+ + Tolfenamic Acid 4 | cytosol | - | 765068.3.391_56.peg | -
TLF_A_M9_GLCAASE: N-(2-Methyl-3-Chloro-4-Metoxyphenyl)-Anthranilic Acid beta-glucuronidase | H2O + N-(2-Methyl-3-Chloro-4-Metoxyphenyl)-Anthranilic Acid -> D-glucuronate + H+ + Tolfenamic Acid 1X | cytosol | - | 765068.3.391_56.peg | -
TLMS_GLC_GLCAASE: Telmisartan Glucuronide beta-glucuronidase | H2O + Telmisartan Glucuronide -> D-glucuronate + H+ + Telmisartan | cytosol | - | 765068.3.391_56.peg | -
TOLCP_AC_GLC_GLCAASE: Tolcapone N-Acetyl Amino Glucuronide beta-glucuronidase | H2O + Tolcapone N-Acetyl Amino Glucuronide -> D-glucuronate + Tolcapone N-Acetyl Amino Metabolite | cytosol | - | 765068.3.391_56.peg | -
TOLCP_AM_GLC_GLCAASE: Tolcapone Amine Glucuronide beta-glucuronidase | H2O + Tolcapone Amine Glucuronide -> D-glucuronate + Tolcapone Amine Derivative | cytosol | - | 765068.3.391_56.peg | -
TOLCP_GLC_GLCAASE: Tolcapone 3-Beta-D-Glucuronide beta-glucuronidase | H2O + Tolcapone 3-Beta-D-Glucuronide -> D-glucuronate + Tolcapone | cytosol | - | 765068.3.391_56.peg | -
TPNO_1GLC_4G_GLCAASE: Tempol 1-O-Glucuronide And 4-O-Glucoside beta-glucuronidase | H2O + Tempol 1-O-Glucuronide And 4-O-Glucoside -> D-glucuronate + H+ + Tempol 4-O-Glucoside | cytosol | - | 765068.3.391_56.peg | -
TPNO_4GLC_GLCAASE: Tempol 4-O-Glucuronide beta-glucuronidase | H2O + Tempol 4-O-Glucuronide -> D-glucuronate + H+ + Tempol Hydroxylamine | cytosol | - | 765068.3.391_56.peg | -
TSACMGLUC_GLCAASE: thiomethyl-sulphoxide-acetaminophen-glucuronide beta-glucuronidase | H2O + thiomethyl-sulphoxide-acetaminophen-glucuronide -> D-glucuronate + thiomethyl-sulphoxide-conjugate-acetaminophen | cytosol | - | 765068.3.391_56.peg | -
ELTR_M3_GLCAASE: Eltrombopag M3 (Glucuronide Conjugate) beta-glucuronidase | 2 S-Adenosyl-L-homocysteine + Eltrombopag M3 (Glucuronide Conjugate) + 4 H+ + 2 NADH -> 2 S-Adenosyl-L-methionine + D-glucuronate + 2 NAD+ + Sb-611855 (Intermediate Of M3) | cytosol | - | 765068.3.391_56.peg | -
GLC3MEACP_GLCAASE: glucuronide-conjugate of 3-methoxy-acetaminophen beta-glucuronidase | S-Adenosyl-L-methionine + glucuronide-conjugate of 3-methoxy-acetaminophen + H2O -> 3-methoxy-acetaminophen + S-Adenosyl-L-homocysteine + D-glucuronate + H+ | cytosol | - | 765068.3.391_56.peg | -